Lysine metabolism in Helicobacter pylori R037c
Subsystem of AGORA2 Helicobacter pylori R037c, a genome-scale metabolic model of Helicobacter pylori R037c, version 2.01. It holds 13 reactions and 17 genes.
Reactions are grouped by the subsystem they have in other AGORA2 strains.

reaction | equation | compartment | EC | gene rule | PMID
ACCOALYS2: Lysine biosynthesis AAA pathway 2/AcetylCoA to Lysine | N2-Acetyl-L-aminoadipyl-delta-phosphate + Nicotinamide adenine dinucleotide phosphate - reduced → N2-Acetyl-L-aminoadipate semialdehyde + Nicotinamide adenine dinucleotide phosphate + hydrogenphosphate | cytoplasm | - | OUK_RS09055 or WP_000860943.1 | -
CELYSOR: N2-(D-1-carboxylethyl)-L-lysine:NADP+ oxidoreductase (L-lysine-forming) | Water + Lysopine + Nicotinamide adenine dinucleotide phosphate ⇌ proton + L-lysine + Nicotinamide adenine dinucleotide phosphate - reduced + Pyruvate | cytoplasm | - | OUK_RS08905 or WP_000404453.1 | -
LYSDC: lysine decarboxylase | proton + L-lysine → 1,5-Diaminopentane + Carbon dioxide | cytoplasm | 4.1.1.18 | WP_001158550.1 or OUK_RS08240 | -
4HTHDS: 4-hydroxy-tetrahydrodipicolinate synthase | L-Aspartate 4-semialdehyde + Pyruvate ⇌ 4-hydroxy-tetrahydrodipicolinate + Water + proton | cytoplasm | - | 1145114.3.659.peg | -
4HTHDR: 4-hydroxy-tetrahydrodipicolinate reductase | 4-hydroxy-tetrahydrodipicolinate + proton + Nicotinamide adenine dinucleotide - reduced ⇌ Water + Nicotinamide adenine dinucleotide + 2,3,4,5-Tetrahydrodipicolinate | cytoplasm | - | 1145114.3.774.peg | -
THDPS: tetrahydrodipicolinate succinylase | Water + Succinyl-CoA + 2,3,4,5-Tetrahydrodipicolinate → Coenzyme A + N-Succinyl-2-L-amino-6-oxoheptanedioate | cytoplasm | 2.3.1.117 | 1145114.3.872.peg | -
SDPTA: succinyldiaminopimelate transaminase | 2-Oxoglutarate + N-Succinyl-LL-2,6-diaminoheptanedioate ⇌ L-glutamate + N-Succinyl-2-L-amino-6-oxoheptanedioate | cytoplasm | 2.6.1.17 | 1145114.3.870_9.peg | -
SACCRPOR: N6-(L-1,3-Dicarboxypropyl)-L-lysine:NAD+ oxidoreductase | Water + Nicotinamide adenine dinucleotide + L-saccharopinate(1-) ⇌ L-allysine + L-glutamate + proton + Nicotinamide adenine dinucleotide - reduced | cytoplasm | - | WP_025446930.1 | -
DAPDA: N-acetyl-L,L-diaminopimelate deacetylase | Water + N6-Acetyl-LL-2,6-diaminoheptanedioate ⇌ LL-2,6-Diaminoheptanedioate + Acetate | cytoplasm | 3.5.1.47 | 1145114.3.805_17.peg | -
DAPE: diaminopimelate epimerase | LL-2,6-Diaminoheptanedioate ⇌ meso-2,6-Diaminoheptanedioate | cytoplasm | 5.1.1.7 | OUK_RS06175 or WP_000232414.1 | -
DAPDC: diaminopimelate decarboxylase | meso-2,6-Diaminoheptanedioate + proton → Carbon dioxide + L-lysine | cytoplasm | 4.1.1.20 | 1145114.3.655_21.peg | -
SDPDS: succinyl-diaminopimelate desuccinylase | Water + N-Succinyl-LL-2,6-diaminoheptanedioate → LL-2,6-Diaminoheptanedioate + Succinate | cytoplasm | 3.5.1.18 | 1145114.3.440.peg | -
r0396: rxn01421 | 2-oxoadipate(2-) + Nicotinamide adenine dinucleotide + Ammonium ⇌ 2-aminomuconate(2-) + Water + proton + Nicotinamide adenine dinucleotide - reduced | cytoplasm | - | WP_001169392.1 | -

Genes: 1145114.3.774.peg, 1145114.3.659.peg, OUK_RS09055, WP_000860943.1, OUK_RS08905, WP_000404453.1, 1145114.3.805_17.peg, 1145114.3.655_21.peg, OUK_RS06175, WP_000232414.1, WP_001158550.1, OUK_RS08240, WP_025446930.1, 1145114.3.440.peg, 1145114.3.870_9.peg, 1145114.3.872.peg, WP_001169392.1